Microcystis_aeruginosa_PCC_9432_net_KBase_model (jackmeersman/ComputationalBiologyResearch): Amino sugar and nucleotide sugar metabolism
Organism: Microcystis aeruginosa PCC 9432
12 reactions and 16 genes.
The model file names no subsystems; reactions are grouped by the subsystem or pathway that their identifiers have in BiGG, VMH, KEGG or MetaCyc, so a group may be only a fragment of its pathway.

reaction | equation | compartment | EC | gene rule | PMID
CDP-3,6-dideoxy-D-glucose 2-epimerase | CDPparatose <-> CDPtyvelose | cytosol_0 | 5.1.3.10 | kb|g.24951.CDS.621 | -
N-Acetyl-D-glucosamine-6-phosphate amidohydrolase | H2O + N-Acetyl-D-glucosamine 6-phosphate <-> Acetate + D-Glucosamine phosphate | cytosol_0 | 3.5.1.25 | kb|g.24951.CDS.4661 | -
D-Glucosamine 1-phosphate 1,6-phosphomutase | D-Glucosamine1-phosphate <-> D-Glucosamine phosphate | cytosol_0 | 5.4.2.10 | kb|g.24951.CDS.2066 or kb|g.24951.CDS.1812 or kb|g.24951.CDS.4759 or kb|g.24951.CDS.4449 or kb|g.24951.CDS.4441 | -
N-Acetyl-D-glucosamine 6-phosphate 2-epimerase | N-Acetyl-D-glucosamine 6-phosphate <-> N-Acetylmannosamine 6-phosphate | cytosol_0 | 5.1.3.9 | kb|g.24951.CDS.210 | -
UDP-N-acetylmuramate:NADP+ oxidoreductase | NADP + UDP-MurNAc <-> NADPH + H+ + UDP-N-acetylglucosamine enolpyruvate | cytosol_0 | 1.1.1.158, 1.3.1.98 | kb|g.24951.CDS.3594 | -
Phosphoenolpyruvate UDP N acetyl D glucosamine 1 carboxyvinyl transferase | UDP-N-acetylglucosamine + Phosphoenolpyruvate <-> Phosphate + UDP-N-acetylglucosamine enolpyruvate | cytosol_0 | 2.5.1.7 | kb|g.24951.CDS.506 | -
chitobiose N acetylglucosaminohydrolase | H2O + Chitobiose -> 2 N-Acetyl-D-glucosamine | cytosol_0 | 3.2.1.52 | kb|g.24951.CDS.5187 | -
Acetyl-CoA:D-glucosamine-1-phosphate N-acetyltransferase | Acetyl-CoA + D-Glucosamine1-phosphate -> CoA + H+ + N-Acetyl-D-glucosamine1-phosphate | cytosol_0 | 2.3.1.157 | (kb|g.24951.CDS.3631) and (kb|g.24951.CDS.3631) | -
UTP:N-acetyl-alpha-D-glucosamine-1-phosphate uridylyltransferase | UTP + N-Acetyl-D-glucosamine1-phosphate <-> PPi + UDP-N-acetylglucosamine | cytosol_0 | 2.7.7.23 | ((kb|g.24951.CDS.3631) and (kb|g.24951.CDS.3631)) or ((kb|g.24951.CDS.1022)) | -
UDP-N-acetyl-D-glucosamine 2-epimerase | H2O + UDP-N-acetylglucosamine -> UDP + N-Acetyl-D-mannosamine | cytosol_0 | 3.2.1.183, 5.1.3.14 | kb|g.24951.CDS.621 | -
UDP-N-acetyl-D-glucosamine 4-epimerase | UDP-N-acetylglucosamine <-> UDP-N-acetyl-D-galactosamine | cytosol_0 | 5.1.3.2, 5.1.3.7 | kb|g.24951.CDS.1538 or kb|g.24951.CDS.2336 or kb|g.24951.CDS.3487 | -
UDP-N-acetyl-D-glucosamine 2-epimerase | UDP-N-acetylglucosamine <-> UDP-N-acetyl-D-mannosamine | cytosol_0 | 5.1.3.14 | kb|g.24951.CDS.621 | -